Fructose and Mannose Metabolism in Saccharomyces cerevisiae S288C
Subsystem of Saccharomyces cerevisiae S288c (NBISweden/workshop_omics_integration), a genome-scale metabolic model of Saccharomyces cerevisiae S288C. It holds 6 reactions and 6 genes.

- ATP + D-Fructose 1-phosphate => ADP + D-Fructose 1,6-bisphosphate + H+ in the cytosol. Fructose-1-phosphate kinase (EC 2.7.1.56), no gene assigned.
- GTP + H+ + D-Mannose 1-phosphate => GDP-D-mannose + Diphosphate in the cytosol. Mannose 1 phosphate guanylyltransferase (EC 2.7.7.13), encoded by PSA1 [YDL055C].
- D-Mannose 1-phosphate <=> D-Mannose 6-phosphate in the cytosol. Phosphomannomutase (EC 5.4.2.8), encoded by SEC53 [YFL045C].
- D-Mannose 6-phosphate <=> D-Fructose 6-phosphate in the cytosol. Mannose-6-phosphate isomerase (EC 5.3.1.8), encoded by PMI40 [YER003C].
- ATP + D-Fructose 6-phosphate => ADP + D Fructose 2 6 bisphosphate + H+ in the cytosol. 6 phosphofructo 2 kinase (EC 2.7.1.105), encoded by PFK26 [YIL107C] or PFK27 [YOL136C].
- D Fructose 2 6 bisphosphate + H2O => D-Fructose 6-phosphate + Phosphate in the cytosol. Fructose 2 6 bisphosphate 2 phosphatase (EC 3.1.3.46), encoded by FBP26 [YJL155C].

Genes: FBP26, PSA1, PMI40, PFK26, PFK27, SEC53